Cardiolipin Biosynthesis CL(i-13:0/i-14:0/16:0/25:0) (SMP0561007)

Organism: Bos taurus
Category: Metabolite Pathway / Metabolic
Propagated by homology from SMP0391062

Description:
Cardiolipin (CL) is an important component of the inner mitochondrial membrane where it constitutes about 20% of the total lipid composition. It is essential for the optimal function of numerous enzymes that are involved in mitochondrial energy metabolism (Wikipedia). Cardiolipin biosynthesis occurs mainly in the mitochondria, but there also exists an alternative synthesis route for CDP-diacylglycerol that takes place in the endoplasmic reticulum. This second route may supplement this pathway. All membrane-localized enzymes are coloured dark green in the image. First, dihydroxyacetone phosphate (or glycerone phosphate) from glycolysis is used by the cytosolic enzyme glycerol-3-phosphate dehydrogenase [NAD(+)] to synthesize sn-glycerol 3-phosphate. Second, the mitochondrial outer membrane enzyme glycerol-3-phosphate acyltransferase esterifies an acyl-group to the sn-1 position of sn-glycerol 3-phosphate to form 1-acyl-sn-glycerol 3-phosphate (lysophosphatidic acid or LPA). Third, the enzyme 1-acyl-sn-glycerol-3-phosphate acyltransferase converts LPA into phosphatidic acid (PA or 1,2-diacyl-sn-glycerol 3-phosphate) by esterifying an acyl-group to the sn-2 position of the glycerol backbone. PA is then transferred to the inner mitochondrial membrane to continue cardiolipin synthesis. Fourth, magnesium-dependent phosphatidate cytidylyltransferase catalyzes the conversion of PA into CDP-diacylglycerol. Fifth, CDP-diacylglycerol--glycerol-3-phosphate 3-phosphatidyltransferase synthesizes phosphatidylglycerophosphate (PGP). Sixth, phosphatidylglycerophosphatase and protein-tyrosine phosphatase dephosphorylates PGP to form phosphatidylglycerol (PG). Last, cardiolipin synthase catalyzes the synthesis of cardiolipin by transferring a phosphatidyl group from a second CDP-diacylglycerol to PG. It requires a divalent metal cation cofactor.

Reactions among these elements:
1. Dihydroxyacetone phosphate + NADH => Glycerol 3-phosphate + NAD; catalyst: Glycerol-3-phosphate dehydrogenase [NAD(+)], cytoplasmic (GPD1)
2. Isotridecanoyl-CoA + Glycerol 3-phosphate => Coenzyme A + LysoPA(i-13:0/0:0); catalyst: Glycerol-3-phosphate acyltransferase
3. LysoPA(i-13:0/0:0) + Isotetradecanoyl-CoA => PA(i-13:0/i-14:0) + Coenzyme A; catalyst: 1-Acyl-sn-glycerol-3-phosphate acyltransferase epsilon
4. Cytidine triphosphate + PA(i-13:0/i-14:0) => Pyrophosphate + CDP-DG(i-13:0/i-14:0); catalyst: Phosphatidate cytidylyltransferase 2
5. CDP-DG(i-13:0/i-14:0) + Glycerol 3-phosphate => PGP(i-13:0/i-14:0) + Cytidine monophosphate; catalyst: CDP-diacylglycerol--glycerol-3-phosphate 3-phosphatidyltransferase, mitochondrial

Proteins:
Glycerol-3-phosphate dehydrogenase [NAD(+)], cytoplasmic (GPD1, Q5EA88); Glycerol-3-phosphate dehydrogenase [NAD(+)], cytoplasmic (GPD1, Q2HJE6); Phosphatidate cytidylyltransferase 2 (CDS2, A0JNC1); CDP-diacylglycerol--glycerol-3-phosphate 3-phosphatidyltransferase, mitochondrial (PGS1, Q2KJ28); Glycerol-3-phosphate acyltransferase; 1-Acyl-sn-glycerol-3-phosphate acyltransferase epsilon; Phosphatidylglycerophosphatase and protein-tyrosine phosphatase 1; Cardiolipin synthase

Genes in the diagram:
GPAM, AGPAT4, PTPMT1, CRLS1

Metabolites:
CDP-DG(16:0/25:0); CDP-DG(i-13:0/i-14:0); Coenzyme A; Cytidine monophosphate; Cytidine triphosphate; Dihydroxyacetone phosphate; Glycerol 3-phosphate; Hydrogen Ion; Isotetradecanoyl-CoA; Isotridecanoyl-CoA; LysoPA(i-13:0/0:0); NAD; NADH; PA(i-13:0/i-14:0); PG(16:0/16:0); PGP(i-13:0/i-14:0); Phosphate; Pyrophosphate; Water

References:
PMID 16305752, PMID 16276094, PMID 19393038